biotin biosynthesis I in Clostridium autoethanogenum
Subsystem of 84023.0 (lanl/friendlyNets), a genome-scale metabolic model of Clostridium autoethanogenum. It holds 10 reactions and 5 genes.
The model file names no subsystems; reactions are grouped by the subsystem or pathway that their identifiers have in BiGG, VMH, KEGG or MetaCyc, so a group may be only a fragment of its pathway.

1. biotin synthase, EC 2.8.1.6
   Dethiobiotin + 2 S-Adenosyl-L-methionine + L-Cysteine → L-Alanine + 2 L-Methionine + BIOT + 2 5'-Deoxyadenosine  (cytosol)
   Genes: WP_013238925.1

2. rxn41452_c0, EC 2.1.1.197
   S-Adenosyl-L-methionine + Malonyl-acyl-carrierprotein- → S-Adenosyl-homocysteine + Malonyl-acp-methyl-ester  (cytosol)

3. 3-oxo-glutaryl-[acp] methyl ester synthase
   Malonyl-acp-methyl-ester + Malonyl-acyl-carrierprotein- ⇌ CO2 + ACP + 3-Ketoglutaryl-ACP-methyl-ester  (cytosol)
   Genes: WP_013240786.1

4. 3-oxo-glutaryl-[acp] methyl ester reductase, EC 1.1.1.100
   3-Ketoglutaryl-ACP-methyl-ester + NADPH + H+ ⇌ 3-Hydroxyglutaryl-ACP-methyl-ester + NADP  (cytosol)
   Genes: WP_013240787.1 or WP_023162219.1

5. RXN-11477, EC 4.2.1.59
   3-Hydroxyglutaryl-ACP-methyl-ester → Enoylglutaryl-ACP-methyl-esters + H2O  (cytosol)
   Genes: WP_013240784.1

6. RXN-11478, EC 1.3.1.10
   NADPH + H+ + Enoylglutaryl-ACP-methyl-esters → Glutaryl-ACP-methyl-esters + NADP  (cytosol)

7. RXN-11479, EC 2.3.1.41
   Malonyl-acyl-carrierprotein- + Glutaryl-ACP-methyl-esters → CO2 + ACP + 3-Ketopimeloyl-ACP-methyl-esters  (cytosol)

8. 3-oxo-pimeloyl-[acp] methyl ester reductase, EC 1.1.1.100
   3-Ketopimeloyl-ACP-methyl-esters + NADPH + H+ ⇌ NADP + 3-hydroxypimeloyl-ACP-methyl-esters  (cytosol)
   Genes: WP_013240787.1 or WP_023162219.1

9. RXN-11481, EC 4.2.1.59
   3-hydroxypimeloyl-ACP-methyl-esters → Enoylpimeloyl-ACP-methyl-esters + H2O  (cytosol)
   Genes: WP_013240784.1

10. RXN-11482, EC 1.3.1.10
   NADPH + H+ + Enoylpimeloyl-ACP-methyl-esters → NADP + O-[S-(6-methoxycarbonylhexanoyl)pantetheine-4'-phosphoryl]-L-serine(1-) residue  (cytosol)